# Cardiolipin Biosynthesis CL(8:0/14:0/a-17:0/i-19:0) (SMP0309085)

Organism: Mus musculus
Category: Metabolite Pathway / Metabolic

## Description
Cardiolipin (CL) is an important component of the inner mitochondrial membrane where it constitutes about 20% of the total lipid composition. It is essential for the optimal function of numerous enzymes that are involved in mitochondrial energy metabolism (Wikipedia). Cardiolipin biosynthesis occurs mainly in the mitochondria, but there also exists an alternative synthesis route for CDP-diacylglycerol that takes place in the endoplasmic reticulum. This second route may supplement this pathway. All membrane-localized enzymes are coloured dark green in the image. First, dihydroxyacetone phosphate (or glycerone phosphate) from glycolysis is used by the cytosolic enzyme glycerol-3-phosphate dehydrogenase [NAD(+)] to synthesize sn-glycerol 3-phosphate. Second, the mitochondrial outer membrane enzyme glycerol-3-phosphate acyltransferase esterifies an acyl-group to the sn-1 position of sn-glycerol 3-phosphate to form 1-acyl-sn-glycerol 3-phosphate (lysophosphatidic acid or LPA). Third, the enzyme 1-acyl-sn-glycerol-3-phosphate acyltransferase converts LPA into phosphatidic acid (PA or 1,2-diacyl-sn-glycerol 3-phosphate) by esterifying an acyl-group to the sn-2 position of the glycerol backbone. PA is then transferred to the inner mitochondrial membrane to continue cardiolipin synthesis. Fourth, magnesium-dependent phosphatidate cytidylyltransferase catalyzes the conversion of PA into CDP-diacylglycerol. Fifth, CDP-diacylglycerol--glycerol-3-phosphate 3-phosphatidyltransferase synthesizes phosphatidylglycerophosphate (PGP). Sixth, phosphatidylglycerophosphatase and protein-tyrosine phosphatase dephosphorylates PGP to form phosphatidylglycerol (PG). Last, cardiolipin synthase catalyzes the synthesis of cardiolipin by transferring a phosphatidyl group from a second CDP-diacylglycerol to PG. It requires a divalent metal cation cofactor.

## References
PMID 3027100, PMID 3755721, PMID 3015943, PMID 1721057, PMID 16682971, PMID 16141072